glutamate degradation in Arabidopsis thaliana
Subsystem of ArabidopsisCoreModel_any_kinetic (ankueken/network_reduction_by_balanced_complexes), a genome-scale metabolic model of Arabidopsis thaliana. It holds 10 reactions and 12 genes.

1. Glu dehydrogenase (GluDH2NAD_m_f), EC 1.4.1.2
   NAD+ + H2O, water + Glutamate => H+, proton + NADH + alpha-Ketoglutarate, 2-Oxoglutarate + Ammonia  (mitochondria)
   Genes: 6* (GDH1 [AT5G18170] or GDH2 [AT5G07440])

2. Glu dehydrogenase (GluDH2NAD_m_b), EC 1.4.1.2
   H+, proton + NADH + alpha-Ketoglutarate, 2-Oxoglutarate + Ammonia => NAD+ + H2O, water + Glutamate  (mitochondria)
   Genes: 6* (GDH1 [AT5G18170] or GDH2 [AT5G07440])

3. GABA transaminase (GABATA2_m_b), EC 2.6.1.19
   Glutamate + Succinate semialdehyde => alpha-Ketoglutarate, 2-Oxoglutarate + GABA, 4-Aminobutyrate  (mitochondria)
   Genes: 2* (POP2 [AT3G22200])

4. GABA transaminase (GABATA1_m_f), EC 2.6.1.19
   Pyruvate + GABA, 4-Aminobutyrate => Alanine + Succinate semialdehyde  (mitochondria)
   Genes: 2* (POP2 [AT3G22200])

5. GABA transaminase (GABATA1_m_b), EC 2.6.1.19
   Alanine + Succinate semialdehyde => Pyruvate + GABA, 4-Aminobutyrate  (mitochondria)
   Genes: 2* (POP2 [AT3G22200])

6. GABA transaminase (GABATA2_m_f), EC 2.6.1.19
   alpha-Ketoglutarate, 2-Oxoglutarate + GABA, 4-Aminobutyrate => Glutamate + Succinate semialdehyde  (mitochondria)
   Genes: 2* (POP2 [AT3G22200])

7. SCA-SeA dehydrogenase (SCASeADH_m_f), EC 1.2.1.24
   NAD+ + H2O, water + Succinate semialdehyde => 2 H+, proton + NADH + Succinate  (mitochondria)
   Genes: 4* (ALDH5F1 [AT1G79440])

8. SCA-SeA dehydrogenase (SCASeADH_m_b), EC 1.2.1.24
   2 H+, proton + NADH + Succinate => NAD+ + H2O, water + Succinate semialdehyde  (mitochondria)
   Genes: 4* (ALDH5F1 [AT1G79440])

9. Glu decarboxylase (GluDC_c_f), EC 4.1.1.15
   H+, proton + Glutamate => CO2, carbon dioxide + GABA, 4-Aminobutyrate  (cytosol)
   Genes: 6* (GAD [AT5G17330] or GAD2 [AT1G65960] or GAD3 [AT2G02000] or GAD4 [AT2G02010] or GAD5 [AT3G17760])

10. Glu decarboxylase (GluDC_c_b), EC 4.1.1.15
   CO2, carbon dioxide + GABA, 4-Aminobutyrate => H+, proton + Glutamate  (cytosol)
   Genes: 6* (GAD [AT5G17330] or GAD2 [AT1G65960] or GAD3 [AT2G02000] or GAD4 [AT2G02010] or GAD5 [AT3G17760])

Genes: 6*, GDH1, GDH2, GAD, GAD2, GAD3, GAD4, GAD5, 2*, POP2, 4*, ALDH5F1